BF_RA (itsamit/BovineGut): Ascorbate and aldarate metabolism
Organism: an organism or community that the file does not name
9 reactions and 14 genes.
The model file names no subsystems; reactions are grouped by the subsystem or pathway that their identifiers have in BiGG, VMH, KEGG or MetaCyc, so a group may be only a fragment of its pathway.

reaction | equation | compartment | EC | gene rule | PMID
galactarate hydro lyase 5 dehydro 4 deoxy D glucarate forming | D-Mucic acid → 5-Dehydro-4-deoxy-D-glucarate + H2O | c0ra | 4.2.1.42 | fig|6666666.1104744.peg.4169 or fig|6666666.1104744.peg.437 or fig|6666666.1104744.peg.3274 | -
rxn07488 | GDP-L-gulose ⇌ GDP-L-galactose | c0ra | 5.1.3.- | fig|6666666.1104744.peg.440 | -
rxn07493 | Phosphate + H+ + GDP-L-galactose ⇌ L-Galactose 1-phosphate + GDP | c0ra | 2.7.7.-, 2.7.7.69 | fig|6666666.1104744.peg.1101 | -
galactarate hydro lyase 5 dehydro 4 deoxy D glucarate forming | D-Mucic acid → 5-Dehydro-4-deoxy-D-glucarate + H2O | c0bf | 4.2.1.42 | fig|6666666.1032887.peg.2783 or fig|6666666.1032887.peg.3559 or fig|6666666.1032887.peg.2040 | -
5-Dehydro-4-deoxy-D-glucarate hydro-lyase (decarboxylating) | H+ + 5-Dehydro-4-deoxy-D-glucarate → H2O + CO2 + 2,5-Dioxopentanoate | c0bf | 4.2.1.41 | fig|6666666.1032887.peg.2790 | -
rxn07488 | GDP-L-gulose ⇌ GDP-L-galactose | c0bf | 5.1.3.- | fig|6666666.1032887.peg.2914 | -
rxn07493 | Phosphate + H+ + GDP-L-galactose ⇌ L-Galactose 1-phosphate + GDP | c0bf | 2.7.7.-, 2.7.7.69 | fig|6666666.1032887.peg.2868 | -
2-Dehydro-3-deoxy-L-arabinonate hydro-lyase | 2-Dehydro-3-deoxy-L-pentonate → H2O + 2,5-Dioxopentanoate | c0bf | 4.2.1.141, 4.2.1.43 | fig|6666666.1032887.peg.2072 | -
L-Galactono-1,4-lactone:oxygen 3-oxidoreductase | L-Galactono-1,4-lactone + O2 ⇌ L-Ascorbate + H2O2 + H+ | c0bf | 1.3.3.12 | fig|6666666.1032887.peg.2015 or fig|6666666.1032887.peg.2014 | -

Genes: fig|6666666.1104744.peg.4169, fig|6666666.1104744.peg.437, fig|6666666.1104744.peg.3274, fig|6666666.1104744.peg.440, fig|6666666.1104744.peg.1101, fig|6666666.1032887.peg.2783, fig|6666666.1032887.peg.3559, fig|6666666.1032887.peg.2040, fig|6666666.1032887.peg.2914, fig|6666666.1032887.peg.2790, fig|6666666.1032887.peg.2868, fig|6666666.1032887.peg.2072, fig|6666666.1032887.peg.2015, fig|6666666.1032887.peg.2014